One subsystem of iAF1260_fromGAMS (auz107/DS_Lab), a genome-scale metabolic model of an organism or community that the file does not name: 15 reactions.
The model file names no subsystems; reactions are grouped by the subsystem or pathway that their identifiers have in BiGG, VMH, KEGG or MetaCyc, so a group may be only a fragment of its pathway.

1. acetolactate synthase, EC 2.2.1.6
   H+ [periplasm] + 2 Pyruvate [periplasm] → alac-S [cytosol] + CO2 [periplasm]

2. ketol-acid reductoisomerase (2,3-dihydroxy-3-methylbutanoate), EC 1.1.1.383, 1.1.1.86
   NADP+ [cytosol] + (R)-2,3-Dihydroxy-3-methylbutanoate [cytosol] ⇌ NADPH [cytosol] + alac-S [cytosol] + H+ [periplasm]

3. dihydroxy-acid dehydratase (2,3-dihydroxy-3-methylbutanoate), EC 4.2.1.9
   (R)-2,3-Dihydroxy-3-methylbutanoate [cytosol] → 3-Methyl-2-oxobutanoate [cytosol] + H2O [periplasm]

4. _2-isopropylmalate synthase, EC 2.3.3.13
   Acetyl-CoA [cytosol] + H2O [periplasm] + 3-Methyl-2-oxobutanoate [cytosol] → 3-Carboxy-3-hydroxy-4-methylpentanoate [cytosol] + H+ [periplasm] + CoA [cytosol]

5. _2-isopropylmalate hydratase, EC 4.2.1.33
   H2O [periplasm] + 2-Isopropylmaleate [cytosol] ⇌ 3-Carboxy-3-hydroxy-4-methylpentanoate [cytosol]

6. valine transaminase, EC 2.6.1.42, 2.6.1.6
   2-Oxoglutarate [periplasm] + val-L [periplasm] ⇌ 3-Methyl-2-oxobutanoate [cytosol] + glu-L [periplasm]

7. isoleucine transaminase, EC 2.6.1.42
   ile-L [periplasm] + 2-Oxoglutarate [periplasm] ⇌ glu-L [periplasm] + (S)-3-Methyl-2-oxopentanoate [cytosol]

8. leucine transaminase (irreversible), EC 2.6.1.42, 2.6.1.6, 2.6.1.67
   4-Methyl-2-oxopentanoate [cytosol] + glu-L [periplasm] → leu-L [periplasm] + 2-Oxoglutarate [periplasm]

9. _3-isopropylmalate dehydrogenase, EC 1.1.1.85
   NAD+ [cytosol] + 3-Carboxy-2-hydroxy-4-methylpentanoate [cytosol] → 3-Carboxy-4-methyl-2-oxopentanoate [cytosol] + NADH [cytosol] + H+ [periplasm]

10. _2-Oxo-4-methyl-3-carboxypentanoate decarboxylation, EC 1.1.1.85
   H+ [periplasm] + 3-Carboxy-4-methyl-2-oxopentanoate [cytosol] → CO2 [periplasm] + 4-Methyl-2-oxopentanoate [cytosol]

11. _3-isopropylmalate dehydratase, EC 4.2.1.33
   3-Carboxy-2-hydroxy-4-methylpentanoate [cytosol] ⇌ H2O [periplasm] + 2-Isopropylmaleate [cytosol]

12. L-threonine deaminase, EC 4.3.1.19
   thr-L [periplasm] → 2-Oxobutanoate [cytosol] + Ammonium [periplasm]

13. _2-aceto-2-hydroxybutanoate synthase, EC 2.2.1.6
   2-Oxobutanoate [cytosol] + Pyruvate [periplasm] + H+ [periplasm] → (S)-2-Aceto-2-hydroxybutanoate [cytosol] + CO2 [periplasm]

14. ketol-acid reductoisomerase (2-Acetolactate), EC 1.1.1.86
   (S)-2-Aceto-2-hydroxybutanoate [cytosol] + NADPH [cytosol] + H+ [periplasm] ⇌ (R)-2,3-Dihydroxy-3-methylpentanoate [cytosol] + NADP+ [cytosol]

15. Dihydroxy-acid dehydratase (2,3-dihydroxy-3-methylpentanoate), EC 4.2.1.9
   (R)-2,3-Dihydroxy-3-methylpentanoate [cytosol] → H2O [periplasm] + (S)-3-Methyl-2-oxopentanoate [cytosol]

Subsystem: Valine, leucine, and isoleucine metabolism